One subsystem of AGORA2 Escherichia coli KTE46, a genome-scale metabolic model of Escherichia coli KTE46, version 2.01: 8 reactions and 19 genes.

1. Aminobutyraldehyde Dehydrogenase, EC 1.2.1.-, 1.2.1.19, 1.2.1.3
   4-Aminobutanal + H2O + NAD+ -> 4-Aminobutanoate + 2 H+ + NADH  (cytosol)
   Genes: (WP_000153502.1 or WP_001065568.1 or WP_001075694.1 or WP_000115925.1 or WP_000183974.1) or A1S1_RS15980 or (WP_000799949.1 or A1S1_RS05935 or WP_001289157.1) or A1S1_RS16090

2. 4-Aminobutyraldehyde:nad[c]+ oxidoreductase, EC 1.2.1.3
   4-Aminobutanal + H2O + NADP+ <-> 4-Aminobutanoate + 2 H+ + NADPH  (cytosol)
   Genes: WP_000153502.1 or WP_001065568.1 or WP_001075694.1 or WP_000115925.1 or WP_000183974.1

3. Aspartate 1-Decarboxylase, EC 4.1.1.11, 4.1.1.15
   L-aspartate + H+ -> beta-alanine + CO2  (cytosol)
   Genes: 1182653.3.4653.peg

4. beta-Alanyl-N(pai)-methyl-L-histidine hydrolase
   Anserine + H2O <-> 3-Methylhistidine + beta-alanine  (cytosol)
   Genes: WP_000444545.1

5. N-(D-1-carboxyethyl)-beta-alanine:NAD+ oxidoreductase(beta-alanine-forming)
   beta-Alanopine + H2O + NAD+ <-> beta-alanine + H+ + NADH + Pyruvate  (cytosol)
   Genes: WP_000624375.1 or A1S1_RS00790

6. N-Acetyl-beta-alanine amidohydrolase
   H2O + N-Acetyl-beta-alanine <-> Acetate + beta-alanine  (cytosol)
   Genes: WP_001337620.1 or WP_000271171.1 or A1S1_RS20045

7. beta-Alanyl-CoA cmmonia-lyase
   beta-Alanyl-CoA <-> H+ + Ammonium + acryloyl-CoA(4-)  (cytosol)
   Genes: A1S1_RS03205 or WP_001230089.1

8. Beta-Aminopropion Aldehyde:NAD+ Oxidoreductase
   beta-Aminopropion aldehyde + H2O + NAD+ -> beta-alanine + 2 H+ + NADH  (cytosol)
   Genes: (WP_000153502.1 or WP_001065568.1 or WP_001075694.1 or WP_000183974.1 or WP_000115925.1) or A1S1_RS16090

Genes: WP_000153502.1, WP_001065568.1, WP_001075694.1, WP_000115925.1, WP_000183974.1, A1S1_RS15980, WP_000799949.1, A1S1_RS05935, WP_001289157.1, A1S1_RS16090, 1182653.3.4653.peg, A1S1_RS03205, WP_001230089.1, WP_000444545.1, WP_000624375.1, A1S1_RS00790, WP_001337620.1, WP_000271171.1, A1S1_RS20045

Subsystem: Beta-alanine metabolism